Metabolic pathways - Alteromonas stellipolaris LMG 21861 (part 4 of 8)
KEGG pathway asq01100
Organism: Alteromonas stellipolaris LMG 21861 (Prokaryotes > Bacteria > other Gammaproteobacteria > Alteromonas)
Genes are placed on KEGG's reference pathway by orthology. The organism may not use every step.

## Methionine biosynthesis, aspartate => homoserine => methionine (module M00017, partly present)
(1) L-Aspartate <=> 4-Phospho-L-aspartate. Reaction R00480 (AVL57_04875, thrA), as in step 1 of module M00016.
(2) 4-Phospho-L-aspartate <=> L-Aspartate 4-semialdehyde. Reaction R02291 (AVL57_09650, AVL57_13475), as in step 2 of module M00016.
(3) L-Aspartate 4-semialdehyde <=> L-Homoserine. Reaction R01773 (thrA), as in step 3 of module M00018. Alternatively: Reaction R01775 (thrA), as in step 3 of module M00018.
(4) L-Homoserine <=> O-Succinyl-L-homoserine. Succinyl-CoA + L-Homoserine <=> CoA + O-Succinyl-L-homoserine (R01777, EC 2.3.1.46). Catalysed by homoserine O-acetyltransferase/O-succinyltransferase: AVL57_09205; homoserine O-succinyltransferase/O-acetyltransferase: AVL57_10850.
(5) O-Succinyl-L-homoserine <=> L-Cystathionine. Reaction R03260. No gene is listed for this step.
(6) From the product of step 3: L-Homoserine <=> O-Phospho-L-homoserine. Reaction R01771 (AVL57_16605), as in step 4 of module M00018.
(7) O-Phospho-L-homoserine <=> L-Cystathionine. Reaction R13363. No gene is listed for this step.
(8) L-Cystathionine <=> L-Homocysteine. L-Cystathionine + H2O <=> L-Homocysteine + Ammonia + Pyruvate (R01286, EC 4.4.1.13). Catalysed by cysteine-S-conjugate beta-lyase: AVL57_06630, AVL57_17080.
(9) L-Homocysteine <=> L-Methionine. 5-Methyltetrahydrofolate + L-Homocysteine <=> Tetrahydrofolate + L-Methionine (R00946, EC 2.1.1.13). Catalysed by 5-methyltetrahydrofolate--homocysteine methyltransferase: AVL57_10840. Alternatively: 5-Methyltetrahydropteroyltri-L-glutamate + L-Homocysteine <=> Tetrahydropteroyltri-L-glutamate + L-Methionine (R04405, EC 2.1.1.14). Catalysed by 5-methyltetrahydropteroyltriglutamate--homocysteine methyltransferase: AVL57_07390.

## Reductive citrate cycle (Arnon-Buchanan cycle) (module M00173, partly present)
(1) Acetyl-CoA <=> Pyruvate. Reaction R01196 or R10866. No gene is listed for this step.
(2) Pyruvate <=> Phosphoenolpyruvate. ATP + Pyruvate + H2O <=> AMP + Phosphoenolpyruvate + Orthophosphate (R00199, EC 2.7.9.2). Catalysed by pyruvate, water dikinase: AVL57_07890.
(3) Phosphoenolpyruvate <=> Oxaloacetate. Orthophosphate + Oxaloacetate <=> H2O + Phosphoenolpyruvate + CO2 (R00345, EC 4.1.1.31). Catalysed by phosphoenolpyruvate carboxylase: AVL57_18230.
(4) Oxaloacetate <=> (S)-Malate. Reaction R00342 (AVL57_18240), as in step 10 of module M00009.
(5) (S)-Malate <=> Fumarate. Reaction R01082 (AVL57_06185, aspA), as in step 9 of module M00009.
(6) Fumarate <=> Succinate. Reaction R02164 (sdhA, sdhB, AVL57_11625, sdhD), as in step 8 of module M00009.
(7) Succinate <=> Succinyl-CoA. Reaction R00405 (AVL57_11590, sucC), as in step 7 of module M00009.
(8) Succinyl-CoA <=> 2-Oxoglutarate. Reaction R01197. No gene is listed for this step.
(9) 2-Oxoglutarate <=> Isocitrate. Reaction R00267 (AVL57_07700), as in step 3 of module M00009.
(10) Isocitrate <=> cis-Aconitate. Reaction R01900 (AVL57_04855, AVL57_04865, acnA), as in step 2 of module M00009.
(11) cis-Aconitate <=> Citrate. Reaction R01325 (AVL57_04855, AVL57_04865, acnA), as in step 2 of module M00009.
(12) Citrate <=> (3S)-Citryl-CoA. Reaction R01322. No gene is listed for this step.
(13) (3S)-Citryl-CoA <=> Oxaloacetate + Acetyl-CoA. Reaction R00354. No gene is listed for this step.

## KDO2-lipid A biosynthesis, Raetz pathway, LpxL-LpxM type (module M00060, partly present)
(1) UDP-N-acetyl-alpha-D-glucosamine <=> UDP-3-O-(3-hydroxytetradecanoyl)-N-acetylglucosamine. (3R)-3-Hydroxytetradecanoyl-[acyl-carrier protein] + UDP-N-acetyl-alpha-D-glucosamine <=> Acyl-carrier protein + UDP-3-O-(3-hydroxytetradecanoyl)-N-acetylglucosamine (R04567, EC 2.3.1.129). Catalysed by UDP-N-acetylglucosamine acyltransferase: AVL57_06055.
(2) UDP-3-O-(3-hydroxytetradecanoyl)-N-acetylglucosamine <=> UDP-3-O-(3-hydroxytetradecanoyl)-D-glucosamine. UDP-3-O-(3-hydroxytetradecanoyl)-N-acetylglucosamine + H2O <=> UDP-3-O-(3-hydroxytetradecanoyl)-D-glucosamine + Acetate (R04587, EC 3.5.1.108). Catalysed by UDP-3-O-[3-hydroxymyristoyl] N-acetylglucosamine deacetylase: lpxC (AVL57_16335).
(3) UDP-3-O-(3-hydroxytetradecanoyl)-D-glucosamine <=> UDP-2,3-bis(3-hydroxytetradecanoyl)glucosamine. UDP-3-O-(3-hydroxytetradecanoyl)-D-glucosamine + (3R)-3-Hydroxytetradecanoyl-[acyl-carrier protein] <=> UDP-2,3-bis(3-hydroxytetradecanoyl)glucosamine + Acyl-carrier protein (R04550, EC 2.3.1.191). Catalysed by UDP-3-O-[3-hydroxymyristoyl] glucosamine N-acyltransferase: AVL57_14245.
(4) UDP-2,3-bis(3-hydroxytetradecanoyl)glucosamine <=> Lipid X. UDP-2,3-bis(3-hydroxytetradecanoyl)glucosamine + H2O <=> UMP + Lipid X (R04549, EC 3.6.1.54). Catalysed by UDP-2,3-diacylglucosamine hydrolase: AVL57_13345.
(5) UDP-2,3-bis(3-hydroxytetradecanoyl)glucosamine + Lipid X <=> Lipid A disaccharide. UDP-2,3-bis(3-hydroxytetradecanoyl)glucosamine + Lipid X <=> UDP + Lipid A disaccharide (R04606, EC 2.4.1.182). Catalysed by lipid-A-disaccharide synthase: AVL57_06060.
(6) Lipid A disaccharide <=> 2,3,2'3'-Tetrakis(3-hydroxytetradecanoyl)-D-glucosaminyl-1,6-beta-D-glucosamine 1,4'-bisphosphate. ATP + Lipid A disaccharide <=> ADP + 2,3,2'3'-Tetrakis(3-hydroxytetradecanoyl)-D-glucosaminyl-1,6-beta-D-glucosamine 1,4'-bisphosphate (R04657, EC 2.7.1.130). Catalysed by tetraacyldisaccharide 4'-kinase: AVL57_11695.
(7) 2,3,2'3'-Tetrakis(3-hydroxytetradecanoyl)-D-glucosaminyl-1,6-beta-D-glucosamine 1,4'-bisphosphate <=> 3-Deoxy-D-manno-octulosonyl-lipid IV(A). 2,3,2'3'-Tetrakis(3-hydroxytetradecanoyl)-D-glucosaminyl-1,6-beta-D-glucosamine 1,4'-bisphosphate + CMP-3-deoxy-D-manno-octulosonate <=> 3-Deoxy-D-manno-octulosonyl-lipid IV(A) + CMP (R04658, EC 2.4.99.12). Catalysed by 3-deoxy-D-manno-octulosonic-acid transferase: AVL57_03045.
(8) 3-Deoxy-D-manno-octulosonyl-lipid IV(A) <=> KDO2-lipid IVA. 3-Deoxy-D-manno-octulosonyl-lipid IV(A) + CMP-3-deoxy-D-manno-octulosonate <=> KDO2-lipid IVA + CMP (R05074, EC 2.4.99.13). Catalysed by 3-deoxy-D-manno-octulosonic-acid transferase: AVL57_03045.
(9) KDO2-lipid IVA <=> Lauroyl-KDO2-lipid IV(A). Reaction R05146. No gene is listed for this step.
(10) Lauroyl-KDO2-lipid IV(A) <=> KDO2-lipid A. Reaction R05075. No gene is listed for this step.

## C5 isoprenoid biosynthesis, non-mevalonate pathway (module M00096, partly present)
(1) D-Glyceraldehyde 3-phosphate + Pyruvate <=> 1-Deoxy-D-xylulose 5-phosphate. Pyruvate + D-Glyceraldehyde 3-phosphate <=> 1-Deoxy-D-xylulose 5-phosphate + CO2 (R05636, EC 2.2.1.7). Catalysed by 1-deoxy-D-xylulose-5-phosphate synthase: AVL57_14195.
(2) 1-Deoxy-D-xylulose 5-phosphate <=> 2-C-Methyl-D-erythritol 4-phosphate. 2-C-Methyl-D-erythritol 4-phosphate + NADP+ <=> 1-Deoxy-D-xylulose 5-phosphate + NADPH + H+ (R05688, EC 1.1.1.267). Catalysed by 1-deoxy-D-xylulose-5-phosphate reductoisomerase: AVL57_06030.
(3) 2-C-Methyl-D-erythritol 4-phosphate <=> 4-(Cytidine 5'-diphospho)-2-C-methyl-D-erythritol. 2-C-Methyl-D-erythritol 4-phosphate + CTP <=> 4-(Cytidine 5'-diphospho)-2-C-methyl-D-erythritol + Diphosphate (R05633, EC 2.7.7.60). Catalysed by 2-C-methyl-D-erythritol 4-phosphate cytidylyltransferase: AVL57_04030.
(4) 4-(Cytidine 5'-diphospho)-2-C-methyl-D-erythritol <=> 2-Phospho-4-(cytidine 5'-diphospho)-2-C-methyl-D-erythritol. 4-(Cytidine 5'-diphospho)-2-C-methyl-D-erythritol + ATP <=> 2-Phospho-4-(cytidine 5'-diphospho)-2-C-methyl-D-erythritol + ADP (R05634, EC 2.7.1.148). Catalysed by 4-diphosphocytidyl-2-C-methyl-D-erythritol kinase: AVL57_08975.
(5) 2-Phospho-4-(cytidine 5'-diphospho)-2-C-methyl-D-erythritol <=> 2-C-Methyl-D-erythritol 2,4-cyclodiphosphate. 2-Phospho-4-(cytidine 5'-diphospho)-2-C-methyl-D-erythritol <=> 2-C-Methyl-D-erythritol 2,4-cyclodiphosphate + CMP (R05637, EC 4.6.1.12). Catalysed by 2-C-methyl-D-erythritol 2,4-cyclodiphosphate synthase: ispF (AVL57_04025).
(6) 2-C-Methyl-D-erythritol 2,4-cyclodiphosphate <=> 1-Hydroxy-2-methyl-2-butenyl 4-diphosphate. 2-C-Methyl-D-erythritol 2,4-cyclodiphosphate + 2 Reduced ferredoxin <=> 1-Hydroxy-2-methyl-2-butenyl 4-diphosphate + H2O + 2 Oxidized ferredoxin (R08689, EC 1.17.7.1). Catalysed by (E)-4-hydroxy-3-methylbut-2-enyl-diphosphate synthase: AVL57_14640. Alternatively: 1-Hydroxy-2-methyl-2-butenyl 4-diphosphate + H2O + Oxidized flavodoxin <=> 2-C-Methyl-D-erythritol 2,4-cyclodiphosphate + Reduced flavodoxin (R10859, EC 1.17.7.3). Catalysed by (E)-4-hydroxy-3-methylbut-2-enyl-diphosphate synthase: AVL57_14640.
(7) 1-Hydroxy-2-methyl-2-butenyl 4-diphosphate <=> Isopentenyl diphosphate. 1-Hydroxy-2-methyl-2-butenyl 4-diphosphate + 2 Reduced ferredoxin + 2 H+ <=> Isopentenyl diphosphate + 2 Oxidized ferredoxin + H2O (R05884, EC 1.17.7.4). Catalysed by 4-hydroxy-3-methylbut-2-en-1-yl diphosphate reductase: ispH (AVL57_14425).
(8) Isopentenyl diphosphate <=> Dimethylallyl diphosphate. Reaction R01123. No gene is listed for this step.

## Photorespiration (module M00532, partly present)
(1) D-Ribulose 1,5-bisphosphate <=> 2-Phosphoglycolate + 3-Phospho-D-glycerate. Reaction R03140. No gene is listed for this step.
(2) 2-Phosphoglycolate <=> Glycolate. 2-Phosphoglycolate + H2O <=> Glycolate + Orthophosphate (R01334, EC 3.1.3.18). Catalysed by phosphoglycolate phosphatase: AVL57_08035.
(3) Glycolate + Oxygen <=> Glyoxylate + Hydrogen peroxide. Reaction R00475. No gene is listed for this step.
(4) Hydrogen peroxide => Oxygen. 2 Hydrogen peroxide <=> Oxygen + 2 H2O (R00009, EC 1.11.1.6). Catalysed by catalase: AVL57_13240, AVL57_18400.
(5) From the product of step 3: Glyoxylate + L-Glutamate <=> 2-Oxoglutarate + Glycine. Glycine + 2-Oxoglutarate <=> Glyoxylate + L-Glutamate (R00372, EC 2.6.1.44). Catalysed by alanine-glyoxylate transaminase / serine-glyoxylate transaminase / serine-pyruvate transaminase: AVL57_06235.
Alternative to step 5: Glyoxylate <=> Glycine. L-Alanine + Glyoxylate <=> Pyruvate + Glycine (R00369, EC 2.6.1.44). Catalysed by alanine-glyoxylate transaminase / serine-glyoxylate transaminase / serine-pyruvate transaminase: AVL57_06235.
(6) Glycine <=> L-Serine. 5,10-Methylenetetrahydrofolate + Glycine + H2O <=> Tetrahydrofolate + L-Serine (R00945, EC 2.1.2.1). Catalysed by glycine hydroxymethyltransferase: glyA (AVL57_01705), glyA (AVL57_14240).
(7) L-Serine + Glyoxylate <=> Hydroxypyruvate + Glycine (R00588, EC 2.6.1.45). Catalysed by alanine-glyoxylate transaminase / serine-glyoxylate transaminase / serine-pyruvate transaminase: AVL57_06235.
(8) Hydroxypyruvate <=> D-Glycerate. D-Glycerate + NAD+ <=> Hydroxypyruvate + NADH + H+ (R01388, EC 1.1.1.29). Catalysed by glycerate dehydrogenase: AVL57_20685.
(9) D-Glycerate <=> 3-Phospho-D-glycerate. ATP + D-Glycerate <=> ADP + 3-Phospho-D-glycerate (R01514, EC 2.7.1.31). Catalysed by D-glycerate 3-kinase: AVL57_07075.
(10) From the product of step 7: Glycine <=> Ammonia. Reaction R01221 (AVL57_16060, AVL57_16245, gcvT, AVL57_16065), as in step 4 of module M00621.

## Pimeloyl-ACP biosynthesis, BioC-BioH pathway, malonyl-ACP => pimeloyl-ACP (module M00572, partly present)
(1) Malonyl-[acyl-carrier protein] <=> Malonyl-[acp] methyl ester. S-Adenosyl-L-methionine + Malonyl-[acyl-carrier protein] <=> S-Adenosyl-L-homocysteine + Malonyl-[acp] methyl ester (R09543, EC 2.1.1.197). Catalysed by malonyl-CoA O-methyltransferase: AVL57_09505.
(2) Malonyl-[acp] methyl ester <=> 3-Ketoglutaryl-[acp] methyl ester. Malonyl-[acp] methyl ester + Malonyl-[acyl-carrier protein] <=> 3-Ketoglutaryl-[acp] methyl ester + CO2 + Acyl-carrier protein (R10115, EC 2.3.1.179, 2.3.1.41). Catalysed by 3-oxoacyl-[acyl-carrier-protein] synthase I: AVL57_13495; 3-oxoacyl-[acyl-carrier-protein] synthase II: AVL57_07990.
(3) 3-Ketoglutaryl-[acp] methyl ester <=> 3-Hydroxyglutaryl-[acp] methyl ester. 3-Ketoglutaryl-[acp] methyl ester + NADPH + H+ <=> 3-Hydroxyglutaryl-[acp] methyl ester + NADP+ (R10116, EC 1.1.1.100). Catalysed by 3-oxoacyl-[acyl-carrier protein] reductase: AVL57_07850, fabG, AVL57_11045, AVL57_15225, AVL57_17610.
(4) 3-Hydroxyglutaryl-[acp] methyl ester <=> Enoylglutaryl-[acp] methyl ester. 3-Hydroxyglutaryl-[acp] methyl ester <=> Enoylglutaryl-[acp] methyl ester + H2O (R10117, EC 4.2.1.59). Catalysed by 3-hydroxyacyl-[acyl-carrier-protein] dehydratase: AVL57_06050.
(5) Enoylglutaryl-[acp] methyl ester <=> Glutaryl-[acp] methyl ester. Reaction R10118. No gene is listed for this step.
(6) Glutaryl-[acp] methyl ester <=> 3-Ketopimeloyl-[acp] methyl ester. Glutaryl-[acp] methyl ester + Malonyl-[acyl-carrier protein] <=> 3-Ketopimeloyl-[acp] methyl ester + CO2 + Acyl-carrier protein (R10119, EC 2.3.1.179, 2.3.1.41). Catalysed by 3-oxoacyl-[acyl-carrier-protein] synthase I: AVL57_13495; 3-oxoacyl-[acyl-carrier-protein] synthase II: AVL57_07990.
(7) 3-Ketopimeloyl-[acp] methyl ester <=> 3-Hydroxypimeloyl-[acp] methyl ester. 3-Ketopimeloyl-[acp] methyl ester + NADPH + H+ <=> 3-Hydroxypimeloyl-[acp] methyl ester + NADP+ (R10120, EC 1.1.1.100). Catalysed by 3-oxoacyl-[acyl-carrier protein] reductase: AVL57_07850, fabG, AVL57_11045, AVL57_15225, AVL57_17610.
(8) 3-Hydroxypimeloyl-[acp] methyl ester <=> Enoylpimeloyl-[acp] methyl ester. 3-Hydroxypimeloyl-[acp] methyl ester <=> Enoylpimeloyl-[acp] methyl ester + H2O (R10121, EC 4.2.1.59). Catalysed by 3-hydroxyacyl-[acyl-carrier-protein] dehydratase: AVL57_06050.
(9) Enoylpimeloyl-[acp] methyl ester <=> Pimeloyl-[acyl-carrier protein] methyl ester. Reaction R10122. No gene is listed for this step.
(10) Pimeloyl-[acyl-carrier protein] methyl ester <=> Pimeloyl-[acyl-carrier protein]. Pimeloyl-[acyl-carrier protein] methyl ester + H2O <=> Pimeloyl-[acyl-carrier protein] + Methanol (R09725, EC 3.1.1.85). Catalysed by pimeloyl-[acyl-carrier protein] methyl ester esterase: AVL57_20480.

## Thiamine biosynthesis, prokaryotes, AIR (+ DXP/tyrosine) => TMP/TPP (module M00127, partly present)
(1) Sulfur-carrier protein <=> Adenylyl-[sulfur-carrier protein]. Sulfur-carrier protein + ATP <=> Adenylyl-[sulfur-carrier protein] + Diphosphate (R07459, EC 2.7.7.73). Catalysed by sulfur carrier protein ThiS adenylyltransferase: AVL57_01895.
(2) Adenylyl-[sulfur-carrier protein] <=> Thiocarboxy-[sulfur-carrier protein]. Reaction R07461. No gene is listed for this step.
(3) New starting compound: L-Tyrosine <=> Iminoglycine. L-Tyrosine + S-Adenosyl-L-methionine + Reduced acceptor <=> Iminoglycine + 4-Cresol + 5'-Deoxyadenosine + L-Methionine + Acceptor (R10246, EC 4.1.99.19). Catalysed by 2-iminoacetate synthase: thiH (AVL57_01880).
(4) 1-Deoxy-D-xylulose 5-phosphate + Iminoglycine + Thiocarboxy-[sulfur-carrier protein] <=> 2-[(2R,5Z)-2-Carboxy-4-methylthiazol-5(2H)-ylidene]ethyl phosphate. 1-Deoxy-D-xylulose 5-phosphate + Iminoglycine + Thiocarboxy-[sulfur-carrier protein] <=> 2-[(2R,5Z)-2-Carboxy-4-methylthiazol-5(2H)-ylidene]ethyl phosphate + Sulfur-carrier protein + 2 H2O (R10247, EC 2.8.1.10). Catalysed by thiazole synthase: AVL57_01885.
(5) 2-[(2R,5Z)-2-Carboxy-4-methylthiazol-5(2H)-ylidene]ethyl phosphate <=> 2-(2-Carboxy-4-methylthiazol-5-yl)ethyl phosphate. Reaction R09977. No gene is listed for this step.
(6) New starting compound: Aminoimidazole ribotide <=> 4-Amino-2-methyl-5-(phosphooxymethyl)pyrimidine. Aminoimidazole ribotide + S-Adenosyl-L-methionine <=> 4-Amino-2-methyl-5-(phosphooxymethyl)pyrimidine + 5'-Deoxyadenosine + L-Methionine + Formate + CO (R03472, EC 4.1.99.17). Catalysed by phosphomethylpyrimidine synthase: AVL57_01905.
(7) 4-Amino-2-methyl-5-(phosphooxymethyl)pyrimidine <=> 4-Amino-5-hydroxymethyl-2-methylpyrimidine diphosphate. ATP + 4-Amino-2-methyl-5-(phosphooxymethyl)pyrimidine <=> ADP + 4-Amino-5-hydroxymethyl-2-methylpyrimidine diphosphate (R04509, EC 2.7.4.7). Catalysed by hydroxymethylpyrimidine kinase / phosphomethylpyrimidine kinase / thiamine-phosphate diphosphorylase: AVL57_01900.
(8) 4-Amino-5-hydroxymethyl-2-methylpyrimidine diphosphate + 2-(2-Carboxy-4-methylthiazol-5-yl)ethyl phosphate <=> Thiamin monophosphate. 4-Amino-5-hydroxymethyl-2-methylpyrimidine diphosphate + 2-(2-Carboxy-4-methylthiazol-5-yl)ethyl phosphate <=> Thiamin monophosphate + Diphosphate + CO2 (R10712, EC 2.5.1.3). Catalysed by hydroxymethylpyrimidine kinase / phosphomethylpyrimidine kinase / thiamine-phosphate diphosphorylase: AVL57_01900.
(9) Thiamin monophosphate <=> Thiamin diphosphate. ATP + Thiamin monophosphate <=> ADP + Thiamin diphosphate (R00617, EC 2.7.4.16). Catalysed by thiamine-monophosphate kinase: AVL57_14205.

## Betaine degradation, bacteria, betaine => pyruvate (module M00975, partly present)
(1) Betaine <=> N,N-Dimethylglycine. Betaine + NADH + H+ + Oxygen <=> N,N-Dimethylglycine + NAD+ + Formaldehyde + H2O (R13016, EC 1.14.13.251). Catalysed by glycine betaine monooxygenase A: AVL57_01690; glycine betaine monooxygenase B: AVL57_01700.
(2) N,N-Dimethylglycine <=> Sarcosine. N,N-Dimethylglycine + 2 Oxidized ferredoxin + H2O <=> Sarcosine + Formaldehyde + 2 Reduced ferredoxin + 2 H+ (R13028, EC 1.5.7.3). Catalysed by N,N-dimethylglycine/sarcosine dehydrogenase: AVL57_01670; N,N-dimethylglycine/sarcosine catabolism electron transfer flavoprotein subunit beta: AVL57_01655.
(3) Sarcosine <=> Glycine. Sarcosine + H2O + Oxygen <=> Glycine + Formaldehyde + Hydrogen peroxide (R00610, EC 1.5.3.1). Catalysed by sarcosine oxidase, subunit alpha: AVL57_01720; sarcosine oxidase, subunit beta: AVL57_01710; sarcosine oxidase, subunit delta: AVL57_01715; sarcosine oxidase, subunit gamma: AVL57_01725. Alternatively: Sarcosine + Tetrahydrofolate + Oxygen <=> Glycine + 5,10-Methylenetetrahydrofolate + Hydrogen peroxide (R12967, EC 1.5.3.24). Catalysed by sarcosine oxidase, subunit alpha: AVL57_01720; sarcosine oxidase, subunit beta: AVL57_01710; sarcosine oxidase, subunit delta: AVL57_01715; sarcosine oxidase, subunit gamma: AVL57_01725. Alternatively: Sarcosine + 2 Oxidized ferredoxin + H2O <=> Glycine + Formaldehyde + 2 Reduced ferredoxin + 2 H+ (R13029, EC 1.5.7.3). Catalysed by N,N-dimethylglycine/sarcosine dehydrogenase: AVL57_01670; N,N-dimethylglycine/sarcosine catabolism electron transfer flavoprotein subunit beta: AVL57_01655.
(4) Glycine <=> L-Serine. Reaction R00945 (glyA), as in step 6 of module M00532.
(5) L-Serine <=> Pyruvate. L-Serine <=> Pyruvate + Ammonia (R00220, EC 4.3.1.17, 4.3.1.19). Catalysed by L-serine dehydratase: AVL57_01745, AVL57_06170; threonine dehydratase: AVL57_18110, AVL57_20610.

## PreQ1 biosynthesis, GTP => 7-Aminomethyl-7-deazaguanine (module M00988, partly present)
(1) GTP <=> Formamidopyrimidine nucleoside triphosphate. Reaction R00428 (folE), as in step 1 of module M00126.
(2) Formamidopyrimidine nucleoside triphosphate <=> 2,5-Diaminopyrimidine nucleoside triphosphate. Reaction R05046 (folE), as in step 2 of module M00126.
(3) 2,5-Diaminopyrimidine nucleoside triphosphate <=> 2,5-Diamino-6-(5'-triphosphoryl-3',4'-trihydroxy-2'-oxopentyl)-amino-4-oxopyrimidine. Reaction R05048 (folE), as in step 3 of module M00126.
(4) 2,5-Diamino-6-(5'-triphosphoryl-3',4'-trihydroxy-2'-oxopentyl)-amino-4-oxopyrimidine <=> 7,8-Dihydroneopterin 3'-triphosphate. Reaction R04639 (folE), as in step 4 of module M00126.
(5) 7,8-Dihydroneopterin 3'-triphosphate <=> 6-Carboxy-5,6,7,8-tetrahydropterin. Reaction R09959. No gene is listed for this step.
(6) 6-Carboxy-5,6,7,8-tetrahydropterin <=> 7-Carboxy-7-carbaguanine. 6-Carboxy-5,6,7,8-tetrahydropterin <=> 7-Carboxy-7-carbaguanine + Ammonia (R10002, EC 4.3.99.3). Catalysed by 7-carboxy-7-deazaguanine synthase: AVL57_10170.
(7) 7-Carboxy-7-carbaguanine <=> 7-Cyano-7-carbaguanine. 2 ATP + Ammonia + 7-Carboxy-7-carbaguanine <=> 2 AMP + 2 Diphosphate + 7-Cyano-7-carbaguanine (R09978, EC 6.3.4.20). Catalysed by 7-cyano-7-deazaguanine synthase: AVL57_10175.
(8) 7-Cyano-7-carbaguanine <=> 7-Aminomethyl-7-carbaguanine. 7-Aminomethyl-7-carbaguanine + 2 NADP+ <=> 7-Cyano-7-carbaguanine + 2 NADPH + 2 H+ (R07605, EC 1.7.1.13). Catalysed by 7-cyano-7-deazaguanine reductase: queF (AVL57_05905).

## De novo pyrimidine biosynthesis, glutamine (+ PRPP) => UMP (module M00051, partly present)
(1) L-Glutamine <=> Carbamoyl phosphate. 2 ATP + L-Glutamine + HCO3- + H2O <=> 2 ADP + Orthophosphate + L-Glutamate + Carbamoyl phosphate (R00575, EC 6.3.5.5). Catalysed by carbamoyl-phosphate synthase large subunit: carB (AVL57_09135); carbamoyl-phosphate synthase small subunit: AVL57_09140.
(2) Carbamoyl phosphate <=> N-Carbamoyl-L-aspartate. Carbamoyl phosphate + L-Aspartate <=> Orthophosphate + N-Carbamoyl-L-aspartate (R01397, EC 2.1.3.2). Catalysed by aspartate carbamoyltransferase catalytic subunit: AVL57_03165.
(3) N-Carbamoyl-L-aspartate <=> (S)-Dihydroorotate. (S)-Dihydroorotate + H2O <=> N-Carbamoyl-L-aspartate (R01993, EC 3.5.2.3). Catalysed by dihydroorotase: AVL57_19225.
(4) (S)-Dihydroorotate <=> Orotate. (S)-Dihydroorotate + Quinone <=> Orotate + Hydroquinone (R01868, EC 1.3.5.2). Catalysed by dihydroorotate dehydrogenase: AVL57_06310.
(5) Orotate + 5-Phospho-alpha-D-ribose 1-diphosphate <=> Orotidine 5'-phosphate. Orotidine 5'-phosphate + Diphosphate <=> Orotate + 5-Phospho-alpha-D-ribose 1-diphosphate (R01870, EC 2.4.2.10). Catalysed by orotate phosphoribosyltransferase: pyrE (AVL57_20770).
(6) Orotidine 5'-phosphate <=> UMP. Orotidine 5'-phosphate <=> UMP + CO2 (R00965, EC 4.1.1.23). Catalysed by orotidine-5'-phosphate decarboxylase: AVL57_06760.

## Petrobactin biosynthesis, spermidine => petrobactin (module M01060, partly present)
(1) 3-Dehydroshikimate <=> 3,4-Dihydroxybenzoate. 3-Dehydroshikimate <=> 3,4-Dihydroxybenzoate + H2O (R01627, EC 4.2.1.118). Catalysed by 3-dehydroshikimate dehydratase: AVL57_17240.
(2) 3,4-Dihydroxybenzoate <=> (3,4-Dihydroxybenzoyl)adenylate. ATP + 3,4-Dihydroxybenzoate <=> Diphosphate + (3,4-Dihydroxybenzoyl)adenylate (R12576, EC 6.2.1.62). Catalysed by 3,4-dihydroxybenzoate---[aryl-carrier protein] ligase: AVL57_17230.
(3) (3,4-Dihydroxybenzoyl)adenylate <=> 3,4-Dihydroxybenzoyl-[aryl-carrier protein]. (3,4-Dihydroxybenzoyl)adenylate + Aryl-carrier protein <=> AMP + 3,4-Dihydroxybenzoyl-[aryl-carrier protein] (R12577, EC 6.2.1.62). Catalysed by 3,4-dihydroxybenzoate---[aryl-carrier protein] ligase: AVL57_17230.
(4) New starting compound: Spermidine + Citrate <=> N-Citryl-spermidine. Spermidine + Citrate + ATP <=> N-Citryl-spermidine + AMP + Diphosphate (R12596, EC 6.3.2.-). Catalysed by spermidine-citrate ligase: AVL57_17220.
(5) N-Citryl-spermidine <=> N8,N'8-Citryl-bis(spermidine). N-Citryl-spermidine + Spermidine + ATP <=> N8,N'8-Citryl-bis(spermidine) + AMP + Diphosphate (R12598, EC 6.3.2.-). Catalysed by 3,4-dihydroxybenzoyl-citryl-spermidine/N-citryl-spermidine--spermidine ligase: AVL57_17225.
(6) N8,N'8-Citryl-bis(spermidine) <=> N1-(3,4-Dihydroxybenzoyl)-N8,N'8-citryl-bis(spermidine). N8,N'8-Citryl-bis(spermidine) + 3,4-Dihydroxybenzoyl-[aryl-carrier protein] <=> N1-(3,4-Dihydroxybenzoyl)-N8,N'8-citryl-bis(spermidine) + Aryl-carrier protein (R12600). Catalysed by petrobactin synthase: AVL57_17235.
(7) From the product of step 4: N-Citryl-spermidine + 3,4-Dihydroxybenzoyl-[aryl-carrier protein] <=> N1-(3,4-Dihydroxybenzoyl)-N8-citryl spermidine. N-Citryl-spermidine + 3,4-Dihydroxybenzoyl-[aryl-carrier protein] <=> N1-(3,4-Dihydroxybenzoyl)-N8-citryl spermidine + Aryl-carrier protein (R12597). Catalysed by petrobactin synthase: AVL57_17235.
(8) N1-(3,4-Dihydroxybenzoyl)-N8-citryl spermidine <=> N1-(3,4-Dihydroxybenzoyl)-N8,N'8-citryl-bis(spermidine). N1-(3,4-Dihydroxybenzoyl)-N8-citryl spermidine + Spermidine + ATP <=> N1-(3,4-Dihydroxybenzoyl)-N8,N'8-citryl-bis(spermidine) + AMP + Diphosphate (R12599, EC 6.3.2.-). Catalysed by 3,4-dihydroxybenzoyl-citryl-spermidine/N-citryl-spermidine--spermidine ligase: AVL57_17225.
(9) N1-(3,4-Dihydroxybenzoyl)-N8,N'8-citryl-bis(spermidine) <=> Petrobactin. N1-(3,4-Dihydroxybenzoyl)-N8,N'8-citryl-bis(spermidine) + 3,4-Dihydroxybenzoyl-[aryl-carrier protein] <=> Petrobactin + Aryl-carrier protein (R12601). Catalysed by petrobactin synthase: AVL57_17235.

## Tyrosine degradation, tyrosine => homogentisate (module M00044, partly present)
(1) L-Tyrosine <=> 3-(4-Hydroxyphenyl)pyruvate. L-Tyrosine + 2-Oxoglutarate <=> 3-(4-Hydroxyphenyl)pyruvate + L-Glutamate (R00734, EC 2.6.1.1, 2.6.1.9). Catalysed by aspartate aminotransferase: AVL57_07170; histidinol-phosphate aminotransferase: AVL57_12605, AVL57_13870, AVL57_17780.
(2) 3-(4-Hydroxyphenyl)pyruvate <=> Homogentisate. 3-(4-Hydroxyphenyl)pyruvate + Oxygen <=> Homogentisate + CO2 (R02521, EC 1.13.11.27). Catalysed by 4-hydroxyphenylpyruvate dioxygenase: AVL57_08800.
(3) Homogentisate <=> 4-Maleylacetoacetate. Homogentisate + Oxygen <=> 4-Maleylacetoacetate (R02519, EC 1.13.11.5). Catalysed by homogentisate 1,2-dioxygenase: AVL57_08795.
(4) 4-Maleylacetoacetate <=> 4-Fumarylacetoacetate (R03181, EC 5.2.1.2). Catalysed by maleylacetoacetate isomerase: AVL57_10680.
(5) 4-Fumarylacetoacetate <=> Acetoacetate + Fumarate. Acetoacetate + Fumarate <=> 4-Fumarylacetoacetate + H2O (R01364, EC 3.7.1.2). Catalysed by fumarylacetoacetate (FAA) hydrolase: AVL57_10685.

## Pantothenate biosynthesis, valine/L-aspartate => pantothenate (module M00119, partly present)
(1) L-Valine <=> 3-Methyl-2-oxobutanoic acid. Reaction R01214 (AVL57_20620), as in step 5 of module M00019.
(2) 3-Methyl-2-oxobutanoic acid <=> 2-Dehydropantoate. 5,10-Methylenetetrahydrofolate + 3-Methyl-2-oxobutanoic acid + H2O <=> Tetrahydrofolate + 2-Dehydropantoate (R01226, EC 2.1.2.11). Catalysed by 3-methyl-2-oxobutanoate hydroxymethyltransferase: panB (AVL57_19010).
(3) 2-Dehydropantoate <=> (R)-Pantoate. (R)-Pantoate + NADP+ <=> 2-Dehydropantoate + NADPH + H+ (R02472, EC 1.1.1.169). Catalysed by 2-dehydropantoate 2-reductase: AVL57_09670, AVL57_10465.
(4) New starting compound: L-Aspartate <=> beta-Alanine. L-Aspartate <=> beta-Alanine + CO2 (R00489, EC 4.1.1.15). Catalysed by glutamate decarboxylase: AVL57_19020.
(5) (R)-Pantoate + beta-Alanine <=> Pantothenate. ATP + (R)-Pantoate + beta-Alanine <=> AMP + Diphosphate + Pantothenate (R02473, EC 6.3.2.1). Catalysed by pantoate--beta-alanine ligase: AVL57_19015.

## F420 biosynthesis, archaea (module M00378, partly present)
(1) 5-Amino-6-(1-D-ribitylamino)uracil <=> 5-Amino-5-(4-hydroxybenzyl)-6-(D-ribitylimino)-5,6-dihydrouracil. 5-Amino-6-(1-D-ribitylamino)uracil + L-Tyrosine + S-Adenosyl-L-methionine <=> 5-Amino-5-(4-hydroxybenzyl)-6-(D-ribitylimino)-5,6-dihydrouracil + Iminoglycine + L-Methionine + 5'-Deoxyadenosine (R12161, EC 2.5.1.147). Catalysed by FO synthase: AVL57_01940, AVL57_01945.
(2) 5-Amino-5-(4-hydroxybenzyl)-6-(D-ribitylimino)-5,6-dihydrouracil <=> 7,8-Didemethyl-8-hydroxy-5-deazariboflavin. 5-Amino-5-(4-hydroxybenzyl)-6-(D-ribitylimino)-5,6-dihydrouracil + S-Adenosyl-L-methionine <=> 7,8-Didemethyl-8-hydroxy-5-deazariboflavin + Ammonia + L-Methionine + 5'-Deoxyadenosine (R12162, EC 4.3.1.32). Catalysed by FO synthase: AVL57_01940, AVL57_01945.
(3) New starting compound: (2S)-2-Phospholactate <=> (2S)-Lactyl-2-diphospho-5'-guanosine. Reaction R09397. No gene is listed for this step.
(4) (2S)-Lactyl-2-diphospho-5'-guanosine + 7,8-Didemethyl-8-hydroxy-5-deazariboflavin <=> Coenzyme F420-0. 7,8-Didemethyl-8-hydroxy-5-deazariboflavin + (2S)-Lactyl-2-diphospho-5'-guanosine <=> Coenzyme F420-0 + GMP (R09398, EC 2.7.8.28). Catalysed by LPPG:FO 2-phospho-L-lactate transferase: AVL57_01935.
(5) Coenzyme F420-0 <=> Coenzyme F420-1. Coenzyme F420-0 + GTP + L-Glutamate <=> Coenzyme F420-1 + GDP + Orthophosphate (R09399, EC 6.3.2.31). Catalysed by coenzyme F420-0:L-glutamate ligase / coenzyme F420-1:gamma-L-glutamate ligase: AVL57_01925.
(6) Coenzyme F420-1 <=> Coenzyme F420. Coenzyme F420-1 + GTP + L-Glutamate <=> Coenzyme F420 + GDP + Orthophosphate (R09400, EC 6.3.2.34). Catalysed by coenzyme F420-0:L-glutamate ligase / coenzyme F420-1:gamma-L-glutamate ligase: AVL57_01925.

## Pyrimidine deoxyribonucleotide biosynthesis, UDP => dTTP (module M00938, partly present)
(1) UDP <=> dUDP. Reaction R02018 (AVL57_06815, AVL57_06820), as in step 7 of module M00053.
(2) dUDP <=> dUTP. Reaction R02331 (AVL57_14660), as in step 8 of module M00053.
(3) dUTP <=> dUMP. Reaction R02100. No gene is listed for this step.
(4) dUMP <=> dTMP. dUMP + 5,10-Methylenetetrahydrofolate <=> Dihydrofolate + dTMP (R02101, EC 2.1.1.45). Catalysed by thymidylate synthase: AVL57_04120.
(5) dTMP <=> dTDP. ATP + dTMP <=> ADP + dTDP (R02094, EC 2.7.4.9). Catalysed by dTMP kinase: AVL57_07975.
(6) dTDP <=> dTTP. ATP + dTDP <=> ADP + dTTP (R02093, EC 2.7.4.6). Catalysed by nucleoside-diphosphate kinase: AVL57_14660.

## Ornithine biosynthesis, glutamate => ornithine (module M00028, partly present)
(1) L-Glutamate <=> N-Acetyl-L-glutamate. Acetyl-CoA + L-Glutamate <=> CoA + N-Acetyl-L-glutamate (R00259, EC 2.3.1.1). Catalysed by amino-acid N-acetyltransferase: AVL57_03360.
(2) N-Acetyl-L-glutamate <=> N-Acetyl-L-glutamate 5-phosphate. ATP + N-Acetyl-L-glutamate <=> ADP + N-Acetyl-L-glutamate 5-phosphate (R02649, EC 2.7.2.8). Catalysed by acetylglutamate kinase: AVL57_03380.
(3) N-Acetyl-L-glutamate 5-phosphate <=> N-Acetyl-L-glutamate 5-semialdehyde. N-Acetyl-L-glutamate 5-semialdehyde + Orthophosphate + NADP+ <=> N-Acetyl-L-glutamate 5-phosphate + NADPH + H+ (R03443, EC 1.2.1.38). Catalysed by N-acetyl-gamma-glutamyl-phosphate reductase: AVL57_03385.
(4) N-Acetyl-L-glutamate 5-semialdehyde <=> N-Acetylornithine. N-Acetylornithine + 2-Oxoglutarate <=> N-Acetyl-L-glutamate 5-semialdehyde + L-Glutamate (R02283, EC 2.6.1.11). Catalysed by acetylornithine/N-succinyldiaminopimelate aminotransferase: AVL57_03225.
(5) N-Acetylornithine <=> L-Ornithine. Reaction R00669 or R02282. No gene is listed for this step.

## Pyrimidine degradation, uracil => beta-alanine, thymine => 3-aminoisobutanoate (module M00046, partly present)
(1) Uracil <=> 5,6-Dihydrouracil. Reaction R00978 or R00977. No gene is listed for this step.
(2) 5,6-Dihydrouracil <=> 3-Ureidopropionate. 5,6-Dihydrouracil + H2O <=> 3-Ureidopropionate (R02269, EC 3.5.2.2). Catalysed by dihydropyrimidinase: AVL57_01980.
(3) 3-Ureidopropionate <=> beta-Alanine. 3-Ureidopropionate + H2O <=> beta-Alanine + CO2 + Ammonia (R00905, EC 3.5.1.6). Catalysed by beta-ureidopropionase / N-carbamoyl-L-amino-acid hydrolase: AVL57_01970.
(4) New starting compound: Thymine <=> (R)-5,6-Dihydrothymine. Reaction R01415 or R11026. No gene is listed for this step.
(5) (R)-5,6-Dihydrothymine <=> (R)-3-Ureidoisobutyrate. (R)-5,6-Dihydrothymine + H2O <=> (R)-3-Ureidoisobutyrate (R03055, EC 3.5.2.2). Catalysed by dihydropyrimidinase: AVL57_01980.
(6) (R)-3-Ureidoisobutyrate <=> (R)-3-Amino-2-methylpropanoate. (R)-3-Ureidoisobutyrate + H2O <=> (R)-3-Amino-2-methylpropanoate + CO2 + Ammonia (R04666, EC 3.5.1.6). Catalysed by beta-ureidopropionase / N-carbamoyl-L-amino-acid hydrolase: AVL57_01970.

## ADP-LDmanHep biosynthesis, sedoheptulose-7P => ADP-LDmanHep (module M00064, partly present)
(1) Sedoheptulose 7-phosphate <=> D-glycero-beta-D-manno-Heptose 7-phosphate (R05645, EC 5.3.1.28). Catalysed by D-sedoheptulose 7-phosphate isomerase: AVL57_16740.
